NT5044 (franciscozorrilla/melanie_screen_GEMs): genome-scale metabolic model of an organism or community that the file does not name
File NT5044.xml in the GitHub repository franciscozorrilla/melanie_screen_GEMs.
Description: This model was built with CarveMe version 1.4.1

The model has 1171 reactions, 855 metabolites and 485 genes. Metabolites by compartment: cytosol 590, extracellular space 134, periplasm 131.
The model file names no subsystems; reactions are grouped by the subsystem or pathway that their identifiers have in BiGG, VMH, KEGG or MetaCyc, so a group may be only a fragment of its pathway.

Subsystems (reactions, genes):
- Exchange and demand reactions: 136, 0
- Transport, Inner Membrane: 110, 59
- Transport: 92, 85
- Glycerophospholipid metabolism: 80, 7
- Cofactor and Prosthetic Group Biosynthesis: 69, 42
- Nucleotide Salvage Pathway: 63, 28
- Cell Envelope Biosynthesis: 54, 24
- Alternate Carbon Metabolism: 53, 40
- Transport, Outer Membrane Porin: 45, 1
- Inorganic Ion Transport and Metabolism: 34, 23
- Transport, extracellular: 25, 15
- Purine and Pyrimidine Biosynthesis: 24, 26
- Methionine Metabolism: 24, 16
- Glycolysis / Gluconeogenesis: 20, 23
- Tyrosine, Tryptophan, and Phenylalanine Metabolism: 19, 20
- Arginine and proline metabolism: 15, 12
- Valine, leucine, and isoleucine metabolism: 15, 10
- Reactions with no subsystem: 14, 8
- Oxidative Phosphorylation: 13, 13
- Fatty Acid Metabolism: 13, 1
- Threonine and Lysine Metabolism: 12, 15
- Citric Acid Cycle: 10, 11
- Cysteine Metabolism: 10, 9
- Membrane Metabolism: 10, 1
- Histidine metabolism: 10, 9
- Folate Metabolism: 10, 5
- Murein Recycling: 9, 2
- Pentose phosphate pathway: 8, 7
- Pyruvate metabolism: 7, 8
- Energy Metabolism: 7, 3
- 4 hydroxyphenylacetate catabolism: 6, 1
- Alanine and Aspartate Metabolism: 5, 10
- Polyprenyl Metabolism: 5, 2
- Transport, Outer Membrane: 4, 1
- ATP-driven transport: 4, 6
- Aromatic Compound degradation: 4, 0
- Mannan Metabolism: 4, 1
- Galactose metabolism: 4, 2
- Xylan Metabolism: 4, 2
- Vitamins and Cofactor Biosynthesis: 4, 2
- Amino acids and related molecules: 4, 2
- NAD Metabolism: 4, 4
- Glycine and Serine Metabolism: 4, 7
- Membrane Lipid Metabolism: 3, 2
- Butanoate metabolism: 3, 2
- Nucleotides: 3, 2
- Carbohydrates and related molecules: 3, 3
- TCA cycle: 3, 3
- Glutamate metabolism: 3, 5
- Putative Transporters: 3, 2
- Fatty acid synthesis: 3, 1
- Murein Biosynthesis: 3, 4
- Anaplerotic Reactions: 3, 3
- Aromatic Acid Breakdown: 2, 2
- Nucleotide Metabolism: 2, 2
- Methylglyoxal Metabolism: 2, 5
- Starch metabolism: 2, 1
- Starch and sucrose metabolism: 2, 4
- Folate biosynthesis: 2, 0
- Fatty acid activation: 2, 2
- Fructose and mannose metabolism: 2, 1
- Glycine, serine and threonine metabolism: 2, 1
- Glucan Metabolism: 2, 2
- Glyoxylate and dicarboxylate metabolism: 2, 0
- Nitrogen metabolism: 2, 1
- Glycine, serine, alanine, and threonine metabolism: 2, 2
- Oxidoreduction of electron transfer metabolites: 2, 1
- Biomass and maintenance functions: 2, 2
- Valine, leucine and isoleucine degradation: 2, 1
- Amino Acid Metabolism: 2, 4
- Gluconeogenesis: 2, 0
- Respiration: 2, 2
- Aminosugars metabolism: 1, 1
- Purine metabolism (De novo): 1, 2
- Glycerolipid metabolism: 1, 1
- Redox Metabolism: 1, 1
- ARG transport: 1, 1
- Cellulose Metabolism: 1, 1
- Pyrimidine metabolism: 1, 1
- UTP/CTP de novo Synthesis: 1, 1
- Phosphate and sulfur: 1, 0
- Iron uptake and metabolism: 1, 0
- Membrane bioenergetics: 1, 1
- One carbon pool by folate: 1, 1
- Glyoxylate Metabolism: 1, 0
- Tyrosine metabolism: 1, 1
- Lipids: 1, 1
- Fatty acid elongation: 1, 1
- Anaplerotic Pathway: 1, 1
- Laminarine Metabolism: 1, 2
- Inositol phosphate metabolism: 1, 1
- Nicotinate and nicotinamide metabolism: 1, 1
- Nitrite metabolism: 1, 1
- ORN transport: 1, 2
- Propanoate metabolism: 1, 2
- CoA Biosynthesis: 1, 0
- Nucleotides and nucleic acids: 1, 1
- Raffinose Metabolism: 1, 1
- Alternate Carbon source: 1, 1
- Secondary transporters: 1, 0
- Glycogen and sucrose metabolism: 1, 0
- FUM transport: 1, 0
- Lipopolysaccharide biosynthesis: 1, 1
- Cofactor and Prosthetic Group Metabolism: 1, 3
- Thiamine metabolism: 1, 1
- Tryptophan metabolism: 1, 2
- Sulfur metabolism: 1, 0
- Transport, ABC system: 1, 1

Biomass reaction Biomass reaction: 0.000215957 10-Formyltetrahydrofolate + 0.497466 L-Alanine + 0.000215957 S-Adenosyl-L-methionine + 0.286451 L-Arginine + 0.233442 L-Asparagine + 0.233442 L-Aspartate + 52.4155 ATP + 0.00504062 Calcium + 0.00504062 Chloride + 0.000557809 Coenzyme A + 9.68419e-05 Co2+ + 0.129292 CTP + 0.000686609 Cu2+ + 0.0886878 L-Cysteine + 0.0253397 DATP + 0.0261638 DCTP + 0.0261638 DGTP + 0.0253397 DTTP + 0.000215957 Flavin adenine dinucleotide oxidized + 0.00650293 Fe2+ + 0.00756142 Fe3+ + 0.254849 L-Glutamine + 0.254849 L-Glutamate + 0.59329 Glycine + 0.208303 GTP + 47.0666 H2O + 0.0917461 L-Histidine + 0.281354 L-Isoleucine + 0.189029 Potassium + 0.436303 L-Leucine + 0.332324 L-Lysine + 0.148832 L-Methionine + 0.00840103 Magnesium + 0.000215957 5,10-Methylenetetrahydrofolate + 0.000669178 Mn2+ + 9.68419e-05 Menaquinol 8 + 0.00177318 Nicotinamide adenine dinucleotide + 0.000432883 Nicotinamide adenine dinucleotide phosphate + 0.179414 L-Phenylalanine + 0.214074 L-Proline + 0.000215957 Pyridoxal 5'-phosphate + 0.000215957 Riboflavin + 0.208977 L-Serine + 0.004201 Sulfate + 0.000215957 5,6,7,8-Tetrahydrofolate + 0.000215957 Thiamine diphosphate + 0.245675 L-Threonine + 0.0550478 L-Tryptophan + 0.133541 L-Tyrosine + 0.0968419 Undecaprenyl-diphospho-N-acetylmuramoyl-(N-acetylglucosamine)-L-ala-D-glu-meso-2,6-diaminopimeloyl-D-ala-D-ala + 0.139553 UTP + 0.409798 L-Valine + 0.000330231 Zinc => 52.2462 ADP + 52.2462 H+ + 52.242 Phosphate + 0.749462 Diphosphate